Campylobacter jejuni subsp. jejuni CF93-6 (ModelSEED/ProjectNotebooks): Pantothenate and CoA biosynthesis
Organism: Campylobacter jejuni subsp. jejuni
12 reactions and 9 genes.
The model file names no subsystems; reactions are grouped by the subsystem or pathway that their identifiers have in BiGG, VMH, KEGG or MetaCyc, so a group may be only a fragment of its pathway.

- PAN + ATP ⇌ 4-phosphopantothenate + ADP in the cytosol. ATP:pantothenate 4'-phosphotransferase (EC 2.7.1.33), encoded by peg_697.
- L-Cysteine + ATP + 4-phosphopantothenate → (R)-4'-Phosphopantothenoyl-L-cysteine + AMP + PPi in the cytosol. (R)-4'-Phosphopantothenate:L-cysteine ligase (EC 6.3.2.5, 6.3.2.51), encoded by peg_905.
- (R)-4'-Phosphopantothenoyl-L-cysteine + H+ → CO2 + Phosphopantetheine in the cytosol. N-[(R)-4'-Phosphopantothenoyl]-L-cysteine carboxy-lyase (EC 4.1.1.36), encoded by peg_905.
- H2O + ACP ⇌ apo-ACP + Phosphopantetheine in the cytosol. [Acyl-carrier-protein] 4'-pantetheine-phosphohydrolase (EC 3.1.4.14), encoded by GAP.
- ATP + Phosphopantetheine ⇌ PPi + Dephospho-CoA in the cytosol. ATP:pantetheine-4'-phosphate adenylyltransferase (EC 2.7.7.3), encoded by peg_959.
- ATP + Dephospho-CoA → CoA + ADP in the cytosol. ATP:dephospho-CoA 3'-phosphotransferase (EC 2.7.1.24), encoded by peg_1593.
- apo-ACP + CoA ⇌ ACP + Adenosine 3-5-bisphosphate in the cytosol. CoA:apo-[acyl-carrier-protein] pantetheinephosphotransferase (EC 2.7.8.-, 2.7.8.7), encoded by peg_365.
- L-Cysteine + 4-phosphopantothenate + CTP → (R)-4'-Phosphopantothenoyl-L-cysteine + PPi + CMP in the cytosol. phosphopantothenate-cysteine ligase (EC 6.3.2.5), encoded by peg_905.
- ALCTT + NADPH + H+ ⇌ 2,3-Dihydroxy-isovalerate + NADP in the cytosol. 2,3-Dihydroxy-3-methylbutanoate:NADP+ oxidoreductase (isomerizing) (EC 1.1.1.86), encoded by peg_246.
- 2,3-Dihydroxy-isovalerate → H2O + 3-Methyl-2-oxobutanoate in the cytosol. 2,3-Dihydroxy-3-methylbutanoate hydro-lyase (EC 4.2.1.9), encoded by peg_1007.
- H2O + 3-Methyl-2-oxobutanoate + 5-10-Methylenetetrahydrofolate ⇌ Tetrahydrofolate + 2-Dehydropantoate in the cytosol. 5,10-Methylenetetrahydrofolate:3-methyl-2-oxobutanoate (EC 2.1.2.11), encoded by peg_582.
- NADP + Pantoate ⇌ 2-Dehydropantoate + NADPH + H+ in the cytosol. (R)-Pantoate:NADP+ 2-oxidoreductase (EC 1.1.1.169), encoded by peg_246.

Genes: GAP, peg_365, peg_582, peg_697, peg_905, peg_1593, peg_959, peg_246, peg_1007